Propanoate metabolism in Lactobacillus gallinarum
Subsystem of Lactobacillus gallinarum strain An115 (Tjmoutinho/Lactobacillus), a genome-scale metabolic model of Lactobacillus gallinarum. It holds 6 reactions and 10 genes.
The model file names no subsystems; reactions are grouped by the subsystem or pathway that their identifiers have in BiGG, VMH, KEGG or MetaCyc, so a group may be only a fragment of its pathway.

reaction | equation | compartment | EC | gene rule | PMID
(S)-2-Methyl-3-oxopropanoyl-CoA:pyruvate carboxyltransferase | Pyruvate + D-methylmalonyl-CoA <=> Oxaloacetate + Propionyl-CoA | cytosol | 2.1.3.1 | 52242_._7_._peg_._825 | -
Malonyl-CoA:pyruvate carboxytransferase | Pyruvate + Malonyl-CoA <=> Acetyl-CoA + Oxaloacetate | cytosol | 2.1.3.1 | 52242_._7_._peg_._825 | -
propanoyl-CoA:phosphate propanoyltransferase | Phosphate + Propionyl-CoA <=> CoA + Propionyl phosphate | cytosol | 2.3.1.-, 2.3.1.222, 2.3.1.8 | 52242_._7_._peg_._72 | -
ATP:propanoate phosphotransferase | ATP + Propionate <=> ADP + Propionyl phosphate | cytosol | 2.7.2.1, 2.7.2.15 | 52242_._7_._peg_._107 or 52242_._7_._peg_._1112 or 52242_._7_._peg_._1315 or 52242_._7_._peg_._852 | -
3-oxopropanoate:NADP+ oxidoreductase (CoA-malonylating) | NADP + CoA + 3-Oxopropanoate <=> NADPH + H+ + Malonyl-CoA | cytosol | 1.2.1.-, 1.2.1.18, 1.2.1.75 | 52242_._7_._peg_._750 | -
2-Hydroxybutyrate:NAD+ oxidoreductase | NAD + 2-Hydroxybutyrate <=> NADH + H+ + 2-Oxobutyrate | cytosol | 1.1.1.27 | 52242_._7_._peg_._542 or 52242_._7_._peg_._790 or 52242_._7_._peg_._977 | -

Genes: 52242_._7_._peg_._825, 52242_._7_._peg_._750, 52242_._7_._peg_._72, 52242_._7_._peg_._107, 52242_._7_._peg_._1112, 52242_._7_._peg_._1315, 52242_._7_._peg_._852, 52242_._7_._peg_._542, 52242_._7_._peg_._790, 52242_._7_._peg_._977